AGORA2 Sarcina nov ERR171270: Urea cycle
Organism: Sarcina nov ERR171270
7 reactions and 7 genes.

1. N-acetylglutamate synthase (ACGS), EC 2.3.1.1
   Acetyl-CoA + L-glutamate -> N-acetyl-L-glutamate(2-) + CoA + H+  (cytosol)
   Genes: ERR171270.contigs.RAST.CDS.405

2. Acetylornithine deacetylase, reversible (ACODAr), EC 3.5.1.14, 3.5.1.16
   N(2)-acetyl-L-ornithine + H2O <-> Acetate + Ornithine  (cytosol)
   Genes: ERR171270.contigs.RAST.CDS.1460

3. ornithine carbamoyltransferase (OCBT), EC 2.1.3.3
   Carbamoyl phosphate + Ornithine <-> L-citrulline + H+ + phosphate  (cytosol)
   Genes: ERR171270.contigs.RAST.CDS.408

4. N-acetyl-g-glutamyl-phosphate reductase (AGPR), EC 1.2.1.38
   2-acetamido-5-oxopentanoate + NADP+ + phosphate <-> N-acetyl-L-gamma-glutamyl phosphate(3-) + H+ + NADPH  (cytosol)
   Genes: ERR171270.contigs.RAST.CDS.404

5. Arginase (ARGN), EC 3.5.3.1
   L-arginine + H2O -> Ornithine + Urea  (cytosol)
   Genes: ERR171270.contigs.RAST.CDS.2752

6. L-Glutamate 5-Semialdehyde Dehydratase (Spontaneous) (G5SADs)
   L-Glutamate 5-semialdehyde -> 1-Pyrroline-5-carboxylate + H2O + H+  (cytosol)

7. Spermidine Synthase (SPMS), EC 2.5.1.16
   S-Adenosylmethioninamine + Putrescine -> 5-Methylthioadenosine + H+ + Spermidine  (cytosol)
   Genes: ERR171270.contigs.RAST.CDS.845 or ERR171270.contigs.RAST.CDS.1652